Cardiolipin Biosynthesis CL(i-12:0/i-17:0/a-15:0/a-21:0) (SMP0052718, PW053626)

Organism: Homo sapiens
Category: Disease

Description:
Cardiolipin (CL) is an important component of the inner mitochondrial membrane where it constitutes about 20% of the total lipid composition. It is essential for the optimal function of numerous enzymes that are involved in mitochondrial energy metabolism. (Wikipedia) Cardiolipin biosynthesis occurs mainly in the mitochondria, but there also exists an alternative synthesis route for CDP-diacylglycerol that takes place in the endoplasmic reticulum. This second route may supplement this pathway. All membrane-localized enzymes are coloured dark green in the image. First, dihydroxyacetone phosphate (or glycerone phosphate) from glycolysis is used by the cytosolic enzyme glycerol-3-phosphate dehydrogenase [NAD(+)] to synthesize sn-glycerol 3-phosphate. Second, the mitochondrial outer membrane enzyme glycerol-3-phosphate acyltransferase esterifies an acyl-group to the sn-1 position of sn-glycerol 3-phosphate to form 1-acyl-sn-glycerol 3-phosphate (lysophosphatidic acid or LPA). Third, the enzyme 1-acyl-sn-glycerol-3-phosphate acyltransferase converts LPA into phosphatidic acid (PA or 1,2-diacyl-sn-glycerol 3-phosphate) by esterifying an acyl-group to the sn-2 position of the glycerol backbone. PA is then transferred to the inner mitochondrial membrane to continue cardiolipin synthesis. Fourth, magnesium-dependent phosphatidate cytidylyltransferase catalyzes the conversion of PA into CDP-diacylglycerol. Fifth, CDP-diacylglycerol--glycerol-3-phosphate 3-phosphatidyltransferase synthesizes phosphatidylglycerophosphate (PGP). Sixth, phosphatidylglycerophosphatase and protein-tyrosine phosphatase dephosphorylates PGP to form phosphatidylglycerol (PG). Last, cardiolipin synthase catalyzes the synthesis of cardiolipin by transferring a phosphatidyl group from a second CDP-diacylglycerol to PG. It requires a divalent metal cation cofactor. Newly synthesized cardiolipins undergo remodeling, a process carried out by the enzyme tafazzin. A mutated tafazzin gene disrupts this post-synthetic remodeling and causes Barth syndrome (BTHS), an X-linked human disease (PMID: 16973164). BTHS patients seem to lack acyl specificity and consequently, many potential cardiolipin species can exist (PMID: 16226238).

Reactions:
1. NADH + Dihydroxyacetone phosphate + Hydrogen Ion => NAD + Glycerol 3-phosphate; catalyst: Glycerol-3-phosphate dehydrogenase [NAD(+)], cytoplasmic (GPD1)
2. Isododecanoyl-CoA + Glycerol 3-phosphate => Coenzyme A + LPA(i-12:0/0:0); catalyst: Glycerol-3-phosphate acyltransferase 1, mitochondrial (GPAM)
3. LPA(i-12:0/0:0) + Isoheptadecanoyl-CoA => Coenzyme A + PA(i-12:0/i-17:0); catalyst: 1-acyl-sn-glycerol-3-phosphate acyltransferase epsilon (AGPAT5)
4. Cytidine triphosphate + PA(i-12:0/i-17:0) => CDP-DG(i-12:0/i-17:0) + Pyrophosphate; catalyst: Phosphatidate cytidylyltransferase 2 (CDS2); EC 2.7.7.41
5. CDP-DG(i-12:0/i-17:0) + Glycerol 3-phosphate => Cytidine monophosphate + PGP(i-12:0/i-17:0); catalyst: CDP-diacylglycerol--glycerol-3-phosphate 3-phosphatidyltransferase, mitochondrial (PGS1); EC 2.7.8.5
6. PGP(i-12:0/i-17:0) + Water => PG(i-12:0/i-17:0) + Phosphate; catalyst: Phosphatidylglycerophosphatase and protein-tyrosine phosphatase 1 (PTPMT1)
7. CDP-DG(a-15:0/a-21:0) + PG(i-12:0/i-17:0) => CL(i-12:0/i-17:0/a-15:0/a-21:0) + Cytidine monophosphate; catalyst: Cardiolipin synthase (CRLS1)

Linked pathways:
Glycolysis via Dihydroxyacetone phosphate

Proteins:
Phosphatidate cytidylyltransferase 2 (CDS2, O95674); Cardiolipin synthase (CRLS1, Q9UJA2); CDP-diacylglycerol--glycerol-3-phosphate 3-phosphatidyltransferase, mitochondrial (PGS1, Q32NB8); Glycerol-3-phosphate acyltransferase 1, mitochondrial (GPAM, Q9HCL2); Glycerol-3-phosphate dehydrogenase [NAD(+)], cytoplasmic (GPD1, P21695); Phosphatidylglycerophosphatase and protein-tyrosine phosphatase 1 (PTPMT1, Q8WUK0); 1-acyl-sn-glycerol-3-phosphate acyltransferase epsilon (AGPAT5, Q9NUQ2)

Metabolites:
CDP-DG(a-15:0/a-21:0); CDP-DG(i-12:0/i-17:0); CL(i-12:0/i-17:0/a-15:0/a-21:0); Coenzyme A; Cytidine monophosphate; Cytidine triphosphate; Dihydroxyacetone phosphate; Glycerol 3-phosphate; Hydrogen Ion; Isododecanoyl-CoA; Isoheptadecanoyl-CoA; LPA(i-12:0/0:0); NAD; NADH; PA(i-12:0/i-17:0); PG(i-12:0/i-17:0); PGP(i-12:0/i-17:0); Phosphate; Pyrophosphate; Water

References:
PMID 16678169, PMID 21173190, PMID 22409430, PMID 18238778, PMID 16460752, PMID 24549054, PMID 7772607, PMID 14702039, PMID 17974005